AGORA2 Escherichia coli PA28: Glycerophospholipid metabolism (part 1 of 2)
Organism: Escherichia coli PA28
190 reactions and 31 genes.

1. 14-methyl-hexa-decanoyl-ACP[acyl-carrier-protein] transferase (AIHPDCOATA), EC 2.3.1.180
   14-methyl-hexa-decanoyl-ACP + CoA <=> acyl carrier protein + fa12coa,Anteiso-C17:0 CoA Anteisoheptadecanoyl-CoA  (cytosol)
   Genes: ECPA28_RS18870 or ECPA28_RS18165 or ECPA28_RS29795
   MetaNetX MNXR53361

2. 2-methylbutanoyl-CoA[acyl-carrier-protein] transferase (2MBCOATA), EC 2.3.1.180
   2-methylbutanoyl-CoA(4-) + acyl carrier protein <=> 2-methylbutanoyl-ACP,2-methylbutyryl-ACP + CoA  (cytosol)
   Genes: ECPA28_RS18165 or ECPA28_RS29795 or ECPA28_RS18870
   MetaNetX MNXR53357

3. 12-methyl-tetra-decanoyl-ACP[acyl-carrier-protein] transferase (AIPDCOATA), EC 2.3.1.180
   12-methyl-tetra-decanoyl-ACP + CoA <=> acyl carrier protein + fa4coa,Anteiso-C15:0 CoA Anteisopentadecanoyl-CoA  (cytosol)
   Genes: ECPA28_RS18870 or ECPA28_RS18165 or ECPA28_RS29795
   MetaNetX MNXR53360

4. 2-methylpropionyl-CoA[acyl-carrier-protein] transferase (IBCOATA), EC 2.3.1.180
   acyl carrier protein + isobutyryl-CoA(4-) <=> 2-methylpropionyl-ACP,isobutyryl-ACP + CoA  (cytosol)
   Genes: ECPA28_RS18870 or ECPA28_RS29795 or ECPA28_RS18165
   MetaNetX MNXR53359

5. 14-methyl-pentadecanoyl-ACP[acyl-carrier-protein] transferase (IHDCOATA), EC 2.3.1.180
   14-methyl-pentadecanoyl-ACP + CoA <=> acyl carrier protein + fa6coa,Iso-C16:0 CoA Isohexadecanoyl-CoA  (cytosol)
   Genes: ECPA28_RS18870 or ECPA28_RS29795 or ECPA28_RS18165
   MetaNetX MNXR53365

6. 15-methyl-hexa-decanoyl-ACP[acyl-carrier-protein] transferase (IHPDCOATA), EC 2.3.1.180
   15-methyl-hexa-decanoyl-ACP + CoA <=> acyl carrier protein + fa11coa, Iso-C17:0 CoA Isoheptadecanoyl-CoA  (cytosol)
   Genes: ECPA28_RS18870 or ECPA28_RS18165 or ECPA28_RS29795
   MetaNetX MNXR53363

7. 13-methyl-tetra-decanoyl-ACP[acyl-carrier-protein] transferase (IPDCOATA), EC 2.3.1.180
   13-methyl-tetra-decanoyl-ACP + CoA <=> acyl carrier protein + fa3coa,Iso-C15:0 CoA Isopentadecanoyl-CoA  (cytosol)
   Genes: ECPA28_RS18870 or ECPA28_RS29795 or ECPA28_RS18165
   MetaNetX MNXR53362

8. 12-methyl-tridecanoyl-ACP[acyl-carrier-protein] transferase (ITDCOATA), EC 2.3.1.180
   12-methyl-tridecanoyl-ACP + CoA <=> acyl carrier protein + fa1coa,Iso-C14:0 CoA Isotetradecanoyl-CoA  (cytosol)
   Genes: ECPA28_RS29795 or ECPA28_RS18165 or ECPA28_RS18870
   MetaNetX MNXR53364

9. 3-methylbutanoyl-CoA[acyl-carrier-protein] transferase (IVCOATA), EC 2.3.1.180
   acyl carrier protein + Isovaleryl-CoA <=> 3-methylbutanoyl-ACP,isovaleryl-ACP + CoA  (cytosol)
   Genes: ECPA28_RS29795 or ECPA28_RS18165 or ECPA28_RS18870
   MetaNetX MNXR53358

10. hexadecanoyl-ACP[acyl-carrier-protein] transferase (PMTCOATA), EC 2.3.1.180
   CoA + Palmitoyl-ACP (n-C16:0ACP) <=> acyl carrier protein + Palmitoyl-CoA (n-C16:0CoA)  (cytosol)
   Genes: ECPA28_RS18870 or ECPA28_RS18165 or ECPA28_RS29795
   MetaNetX MNXR78083

11. stearyl-ACP[acyl-carrier-protein] transferase (STCOATA), EC 2.3.1.180
   CoA + Octadecanoyl-ACP (n-C18:0ACP) <=> acyl carrier protein + Stearoyl-CoA (n-C18:0CoA)  (cytosol)
   Genes: ECPA28_RS18165 or ECPA28_RS29795 or ECPA28_RS18870
   MetaNetX MNXR53368

12. tetradecanoyl-ACP[acyl-carrier-protein] transferase (TDCOATA), EC 2.3.1.180
   CoA + Myristoyl-ACP (n-C14:0ACP) <=> acyl carrier protein + Tetradecanoyl-CoA (n-C14:0CoA)  (cytosol)
   Genes: ECPA28_RS29795 or ECPA28_RS18165 or ECPA28_RS18870
   MetaNetX MNXR53366

13. myristoyl-1-acylglycerol-3-phosphate O-acyltransferase (ACOAAGPAT140), EC 2.3.1.51
   1-tetradecanoyl-sn-glycerol 3-phosphate + Tetradecanoyl-CoA (n-C14:0CoA) => CoA + 1,2-ditetradecanoyl-sn-glycerol 3-phosphate  (cytosol)
   Genes: ECPA28_RS06855
   MetaNetX MNXR94333

14. CDP-diacylglycerol synthetase (n-C14:0) (DASYN140), EC 2.7.7.41
   CTP + H+ + 1,2-ditetradecanoyl-sn-glycerol 3-phosphate => CDP-1,2-ditetradecanoylglycerol + Diphosphate  (cytosol)
   Genes: ECPA28_RS16015 or ECPA28_RS0125370
   MetaNetX MNXR82152

15. CDP-Diacylglycerol pyrophostatase (n-C14:0) (CDAPPA140), EC 3.6.1.26
   CDP-1,2-ditetradecanoylglycerol + H2O => CMP + 2 H+ + 1,2-ditetradecanoyl-sn-glycerol 3-phosphate  (cytosol)
   Genes: ECPA28_RS02220
   MetaNetX MNXR81884

16. Phosphatidylglycerol synthase (n-C14:0) (PGSA140), EC 2.7.8.5
   CDP-1,2-ditetradecanoylglycerol + Glycerol 3-phosphate => CMP + H+ + Phosphatidylglycerophosphate (ditetradecanoyl, n-C14:0)  (cytosol)
   Genes: ECPA28_RS13135 or ECPA28_RS16020
   MetaNetX MNXR69693

17. phosphatidylglycerol phosphate phosphatase (n-C14:0) (PGPP140), EC 3.1.3.27
   H2O + Phosphatidylglycerophosphate (ditetradecanoyl, n-C14:0) => Phosphatidylglycerol (ditetradecanoyl, n-C14:0) + phosphate  (cytosol)
   Genes: ECPA28_RS22420 or ECPA28_RS16450
   MetaNetX MNXR94243

18. myristoyl-cardiolipin synthase (CLPNS140), EC 2.7.8.-
   2 Phosphatidylglycerol (ditetradecanoyl, n-C14:0) <=> cardiolipin (tetratetradecanoyl, n-C14:0) + Glycerol  (cytosol)
   Genes: ECPA28_RS16920 or ECPA28_RS20485
   MetaNetX MNXR94338

19. palmitoyl-cardiolipin synthase (CLPNS160), EC 2.7.8.-
   2 Phosphatidylglycerol (dihexadecanoyl, n-C16:0) <=> cardiolipin (tetrahexadecanoyl, n-C16:0) + Glycerol  (cytosol)
   Genes: ECPA28_RS16920 or ECPA28_RS20485
   MetaNetX MNXR80553

20. stearoyl-cardiolipin synthase (CLPNS180), EC 2.7.8.-
   2 Phosphatidylglycerol (dioctadecanoyl, n-C18:0) <=> cardiolipin (tetraoctadecanoyl, n-C18:0) + Glycerol  (cytosol)
   Genes: ECPA28_RS16920 or ECPA28_RS20485
   MetaNetX MNXR80555

21. anteisopentadecanoyl-cardiolipin synthase (CLPNSAI15), EC 2.7.8.-
   2 Phosphatidylglycerol (12-methyl-tetradecanoyl, anteiso-C15) <=> cardiolipin (12-methyl-tetradecanoyl, anteiso-C15) + Glycerol  (cytosol)
   Genes: ECPA28_RS16920 or ECPA28_RS20485
   MetaNetX MNXR80560

22. anteisoheptadecanoyl-cardiolipin synthase (CLPNSAI17), EC 2.7.8.-
   2 Phosphatidylglycerol (14-methyl-hexadecanoyl, anteiso-C17) <=> cardiolipin (14-methyl-hexadecanoyl, anteiso-C17) + Glycerol  (cytosol)
   Genes: ECPA28_RS20485 or ECPA28_RS16920
   MetaNetX MNXR80557

23. isotetradecanoyl-cardiolipin synthase (CLPNSI14), EC 2.7.8.-
   2 Phosphatidylglycerol (12-methyltridecanoyl, iso-C14) <=> cardiolipin (12-methyl-tridecanoyl, iso-C14) + Glycerol  (cytosol)
   Genes: ECPA28_RS16920 or ECPA28_RS20485
   MetaNetX MNXR80558

24. isopentadecanoyl-cardiolipin synthase (CLPNSI15), EC 2.7.8.-
   2 Phosphatidylglycerol (13-methyltetradecanoyl, iso-C15) <=> cardiolipin (13-methyl-tetradecanoyl, iso-C15) + Glycerol  (cytosol)
   Genes: ECPA28_RS20485 or ECPA28_RS16920
   MetaNetX MNXR80559

25. isohexadecanoyl-cardiolipin synthase (CLPNSI16), EC 2.7.8.-
   2 Phosphatidylglycerol (14-methylpentadecanoyl, iso-C16) <=> cardiolipin (14-methyl-pentadecanoyl, iso-C16) + Glycerol  (cytosol)
   Genes: ECPA28_RS16920 or ECPA28_RS20485
   MetaNetX MNXR80561

26. isoheptadecanoyl-cardiolipin synthase (CLPNSI17), EC 2.7.8.-
   2 Phosphatidylglycerol (15-methyl-hexadecanoyl, iso-C17) <=> cardiolipin (15-methyl-hexadecanoyl, iso-C17) + Glycerol  (cytosol)
   Genes: ECPA28_RS20485 or ECPA28_RS16920
   MetaNetX MNXR80556

27. Glycerol dehydrogenase (GLYCDx), EC 1.1.1.6
   Glycerol + NAD+ => glycerone + H+ + NADH  (cytosol)
   Genes: ECPA28_RS21590 or ECPA28_RS02060
   MetaNetX MNXR69172

28. Glycerol Kinase (GLYK), EC 2.7.1.30
   ATP + Glycerol => ADP + Glycerol 3-phosphate + H+  (cytosol)
   Genes: ECPA28_RS02180
   Rhea 21647; KEGG R00847; MetaNetX MNXR100348

29. glycerol-3-phosphate acyltransferase (C12:0) (G3PAT120), EC 2.3.1.15
   Dodecanoyl-ACP (n-C12:0ACP) + Glycerol 3-phosphate => 1-acyl-sn-glycerol 3-phosphate(2-) + acyl carrier protein  (cytosol)
   Genes: ECPA28_RS01585 or (ECPA28_RS18175 and ECPA28_RS06660)
   MetaNetX MNXR55513

30. 1-tetradecanoyl-sn-glycerol 3-phosphate O-acyltransferase (n-C12:0) (AGPAT120), EC 2.3.1.51
   1-acyl-sn-glycerol 3-phosphate(2-) + Dodecanoyl-ACP (n-C12:0ACP) => acyl carrier protein + 1,2-didodecanoyl-sn-glycerol 3-phosphate  (cytosol)
   Genes: ECPA28_RS06855
   MetaNetX MNXR68311

31. CDP-diacylglycerol synthetase (n-C12:0) (DASYN120), EC 2.7.7.41
   CTP + H+ + 1,2-didodecanoyl-sn-glycerol 3-phosphate => CDP-1,2-didodecanoylglycerol + Diphosphate  (cytosol)
   Genes: ECPA28_RS16015 or ECPA28_RS0125370
   MetaNetX MNXR68647

32. CDP-Diacylglycerol pyrophostatase (n-C12:0) (CDAPPA120), EC 3.6.1.26
   CDP-1,2-didodecanoylglycerol + H2O => CMP + 2 H+ + 1,2-didodecanoyl-sn-glycerol 3-phosphate  (cytosol)
   Genes: ECPA28_RS02220
   MetaNetX MNXR68488

33. Phosphatidylglycerol synthase (n-C12:0) (PGSA120), EC 2.7.8.5
   CDP-1,2-didodecanoylglycerol + Glycerol 3-phosphate => CMP + H+ + Phosphatidylglycerophosphate (didodecanoyl, n-C12:0)  (cytosol)
   Genes: ECPA28_RS16020 or ECPA28_RS13135
   MetaNetX MNXR69692

34. phosphatidylglycerol phosphate phosphatase (n-C14:0) (PGPP120), EC 3.1.3.27
   H2O + Phosphatidylglycerophosphate (didodecanoyl, n-C12:0) => Phosphatidylglycerol (didodecanoyl, n-C12:0) + phosphate  (cytosol)
   Genes: ECPA28_RS22420 or ECPA28_RS16450
   MetaNetX MNXR69680

35. Phosphatidylserine syntase (n-C12:0) (PSSA120), EC 2.7.8.8
   CDP-1,2-didodecanoylglycerol + L-serine => CMP + H+ + phosphatidylserine (didodecanoyl, n-C12:0)  (cytosol)
   Genes: ECPA28_RS08915
   MetaNetX MNXR69812

36. Phosphatidylserine decarboxylase (n-C12:0) (PSD120), EC 4.1.1.65
   H+ + phosphatidylserine (didodecanoyl, n-C12:0) => CO2 + phosphatidylethanolamine (didodecanoyl, n-C12:0)  (cytosol)
   Genes: ECPA28_RS00915
   MetaNetX MNXR84034

37. Lysophospholipase L1 (2-acylglycerophosphotidate, n-C12:0) (LPLIPAL1A120), EC 3.1.1.5
   1-acyl-sn-glycerol 3-phosphate(2-) + H2O => laurate + Glycerol 3-phosphate + H+  (cytosol)
   Genes: ECPA28_RS02650
   MetaNetX MNXR3269

38. glycerol-3-phosphate acyltransferase (C14:0) (G3PAT140), EC 2.3.1.15
   Glycerol 3-phosphate + Myristoyl-ACP (n-C14:0ACP) => 1-tetradecanoyl-sn-glycerol 3-phosphate + acyl carrier protein  (cytosol)
   Genes: ECPA28_RS01585 or (ECPA28_RS06660 and ECPA28_RS18175)
   MetaNetX MNXR69065

39. 1-tetradecanoyl-sn-glycerol 3-phosphate O-acyltransferase (n-C14:0) (AGPAT140), EC 2.3.1.51
   1-tetradecanoyl-sn-glycerol 3-phosphate + Myristoyl-ACP (n-C14:0ACP) => acyl carrier protein + 1,2-ditetradecanoyl-sn-glycerol 3-phosphate  (cytosol)
   Genes: ECPA28_RS06855
   MetaNetX MNXR81582

40. Lysophospholipase L1 (2-acylglycerophosphotidate, n-C14:0) (LPLIPAL1A140), EC 3.1.1.5
   1-tetradecanoyl-sn-glycerol 3-phosphate + H2O => Glycerol 3-phosphate + H+ + tetradecanoate (n-C14:0)  (cytosol)
   Genes: ECPA28_RS02650
   MetaNetX MNXR3270

41. glycerol-3-phosphate acyltransferase (C14:1) (G3PAT141), EC 2.3.1.15
   Glycerol 3-phosphate + cis-tetradec-7-enoyl-[acyl-carrier protein] (n-C14:1) => 1-tetradec-7-enoyl-sn-glycerol 3-phosphate + acyl carrier protein  (cytosol)
   Genes: ECPA28_RS01585 or (ECPA28_RS06660 and ECPA28_RS18175)
   MetaNetX MNXR69066

42. 1-tetradec-7-enoyl-sn-glycerol 3-phosphate O-acyltransferase (n-C14:1) (AGPAT141), EC 2.3.1.51
   1-tetradec-7-enoyl-sn-glycerol 3-phosphate + cis-tetradec-7-enoyl-[acyl-carrier protein] (n-C14:1) => acyl carrier protein + 1,2-ditetradec-7-enoyl-sn-glycerol 3-phosphate  (cytosol)
   Genes: ECPA28_RS06855
   MetaNetX MNXR68313

43. CDP-diacylglycerol synthetase (n-C14:1) (DASYN141), EC 2.7.7.41
   CTP + H+ + 1,2-ditetradec-7-enoyl-sn-glycerol 3-phosphate => CDP-1,2-ditetradec-7-enoylglycerol + Diphosphate  (cytosol)
   Genes: ECPA28_RS16015 or ECPA28_RS0125370
   MetaNetX MNXR68649

44. CDP-Diacylglycerol pyrophostatase (n-C14:1) (CDAPPA141), EC 3.6.1.26
   CDP-1,2-ditetradec-7-enoylglycerol + H2O => CMP + 2 H+ + 1,2-ditetradec-7-enoyl-sn-glycerol 3-phosphate  (cytosol)
   Genes: ECPA28_RS02220
   MetaNetX MNXR68490

45. Phosphatidylglycerol synthase (n-C14:1) (PGSA141), EC 2.7.8.5
   CDP-1,2-ditetradec-7-enoylglycerol + Glycerol 3-phosphate => CMP + H+ + Phosphatidylglycerophosphate (ditetradec-7-enoyl, n-C14:1)  (cytosol)
   Genes: ECPA28_RS16020 or ECPA28_RS13135
   MetaNetX MNXR69694

46. phosphatidylglycerol phosphate phosphatase (n-C14:1) (PGPP141), EC 3.1.3.27
   H2O + Phosphatidylglycerophosphate (ditetradec-7-enoyl, n-C14:1) => Phosphatidylglycerol (ditetradec-7-enoyl, n-C14:1) + phosphate  (cytosol)
   Genes: ECPA28_RS22420 or ECPA28_RS16450
   MetaNetX MNXR94244

47. Phosphatidylserine syntase (n-C14:1) (PSSA141), EC 2.7.8.8
   CDP-1,2-ditetradec-7-enoylglycerol + L-serine => CMP + H+ + phosphatidylserine (ditetradec-7-enoyl, n-C14:1)  (cytosol)
   Genes: ECPA28_RS08915
   MetaNetX MNXR69814

48. Phosphatidylserine decarboxylase (n-C14:1) (PSD141), EC 4.1.1.65
   H+ + phosphatidylserine (ditetradec-7-enoyl, n-C14:1) => CO2 + phosphatidylethanolamine (ditetradec-7-enoyl, n-C14:1)  (cytosol)
   Genes: ECPA28_RS00915
   MetaNetX MNXR94266

49. Lysophospholipase L1 (2-acylglycerophosphotidate, n-C14:1) (LPLIPAL1A141), EC 3.1.1.5
   1-tetradec-7-enoyl-sn-glycerol 3-phosphate + H2O => Glycerol 3-phosphate + H+ + tetradecenoate (n-C14:1)  (cytosol)
   Genes: ECPA28_RS02650
   MetaNetX MNXR69333

50. glycerol-3-phosphate acyltransferase (C16:0) (G3PAT160), EC 2.3.1.15
   Glycerol 3-phosphate + Palmitoyl-ACP (n-C16:0ACP) => 1-hexadecanoyl-sn-glycerol 3-phosphate + acyl carrier protein  (cytosol)
   Genes: ECPA28_RS01585 or (ECPA28_RS06660 and ECPA28_RS18175)
   MetaNetX MNXR69067

51. palmitoyl-1-acylglycerol-3-phosphate O-acyltransferase (ACOAAGPAT160), EC 2.3.1.51
   1-hexadecanoyl-sn-glycerol 3-phosphate + Palmitoyl-CoA (n-C16:0CoA) => CoA + 1,2-dihexadecanoyl-sn-glycerol 3-phosphate  (cytosol)
   Genes: ECPA28_RS06855
   MetaNetX MNXR94332

52. CDP-diacylglycerol synthetase (n-C16:0) (DASYN160), EC 2.7.7.41
   CTP + H+ + 1,2-dihexadecanoyl-sn-glycerol 3-phosphate => CDP-1,2-dihexadecanoylglycerol + Diphosphate  (cytosol)
   Genes: ECPA28_RS0125370 or ECPA28_RS16015
   MetaNetX MNXR82153

53. CDP-Diacylglycerol pyrophostatase (n-C16:0) (CDAPPA160), EC 3.6.1.26
   CDP-1,2-dihexadecanoylglycerol + H2O => CMP + 2 H+ + 1,2-dihexadecanoyl-sn-glycerol 3-phosphate  (cytosol)
   Genes: ECPA28_RS02220
   MetaNetX MNXR81885

54. Phosphatidylglycerol synthase (n-C16:0) (PGSA160), EC 2.7.8.5
   CDP-1,2-dihexadecanoylglycerol + Glycerol 3-phosphate => CMP + H+ + Phosphatidylglycerophosphate (dihexadecanoyl, n-C16:0)  (cytosol)
   Genes: ECPA28_RS13135 or ECPA28_RS16020
   MetaNetX MNXR69695

55. phosphatidylglycerol phosphate phosphatase (n-C16:0) (PGPP160), EC 3.1.3.27
   H2O + Phosphatidylglycerophosphate (dihexadecanoyl, n-C16:0) => Phosphatidylglycerol (dihexadecanoyl, n-C16:0) + phosphate  (cytosol)
   Genes: ECPA28_RS22420 or ECPA28_RS16450
   MetaNetX MNXR69683

56. Phosphatidylserine syntase (n-C16:0) (PSSA160), EC 2.7.8.8
   CDP-1,2-dihexadecanoylglycerol + L-serine => CMP + H+ + phosphatidylserine (dihexadecanoyl, n-C16:0)  (cytosol)
   Genes: ECPA28_RS08915
   MetaNetX MNXR69815

57. Phosphatidylserine decarboxylase (n-C16:0) (PSD160), EC 4.1.1.65
   H+ + phosphatidylserine (dihexadecanoyl, n-C16:0) => CO2 + phosphatidylethanolamine (dihexadecanoyl, n-C16:0)  (cytosol)
   Genes: ECPA28_RS00915
   MetaNetX MNXR69804

58. 1-hexadecanoyl-sn-glycerol 3-phosphate O-acyltransferase (n-C16:0) (AGPAT160), EC 2.3.1.51
   1-hexadecanoyl-sn-glycerol 3-phosphate + Palmitoyl-ACP (n-C16:0ACP) => acyl carrier protein + 1,2-dihexadecanoyl-sn-glycerol 3-phosphate  (cytosol)
   Genes: ECPA28_RS06855
   MetaNetX MNXR81583

59. Lysophospholipase L1 (2-acylglycerophosphotidate, n-C16:0) (LPLIPAL1A160), EC 3.1.1.5
   1-hexadecanoyl-sn-glycerol 3-phosphate + H2O => Glycerol 3-phosphate + H+ + Hexadecanoate (n-C16:0)  (cytosol)
   Genes: ECPA28_RS02650
   MetaNetX MNXR69334

60. glycerol-3-phosphate acyltransferase (C16:1) (G3PAT161), EC 2.3.1.15
   Glycerol 3-phosphate + cis-hexadec-9-enoyl-[acyl-carrier protein] (n-C16:1) => 1-hexadec-9-enoyl-sn-glycerol 3-phosphate + acyl carrier protein  (cytosol)
   Genes: ECPA28_RS01585 or (ECPA28_RS06660 and ECPA28_RS18175)
   MetaNetX MNXR82925

61. 1-hexadec-7-enoyl-sn-glycerol 3-phosphate O-acyltransferase (n-C16:1) (AGPAT161), EC 2.3.1.51
   1-hexadec-9-enoyl-sn-glycerol 3-phosphate + cis-hexadec-9-enoyl-[acyl-carrier protein] (n-C16:1) => acyl carrier protein + 1,2-dihexadec-9-enoyl-sn-glycerol 3-phosphate  (cytosol)
   Genes: ECPA28_RS06855
   MetaNetX MNXR81585

62. CDP-diacylglycerol synthetase (n-C16:1) (DASYN161), EC 2.7.7.41
   CTP + H+ + 1,2-dihexadec-9-enoyl-sn-glycerol 3-phosphate => CDP-1,2-dihexadec-9-enoylglycerol + Diphosphate  (cytosol)
   Genes: ECPA28_RS16015 or ECPA28_RS0125370
   MetaNetX MNXR68652

63. CDP-Diacylglycerol pyrophostatase (n-C16:1) (CDAPPA161), EC 3.6.1.26
   CDP-1,2-dihexadec-9-enoylglycerol + H2O => CMP + 2 H+ + 1,2-dihexadec-9-enoyl-sn-glycerol 3-phosphate  (cytosol)
   Genes: ECPA28_RS02220
   MetaNetX MNXR68493

64. Phosphatidylglycerol synthase (n-C16:1) (PGSA161), EC 2.7.8.5
   CDP-1,2-dihexadec-9-enoylglycerol + Glycerol 3-phosphate => CMP + H+ + Phosphatidylglycerophosphate (dihexadec-9-enoyl, n-C16:1)  (cytosol)
   Genes: ECPA28_RS13135 or ECPA28_RS16020
   MetaNetX MNXR69697

65. phosphatidylglycerol phosphate phosphatase (n-C16:1) (PGPP161), EC 3.1.3.27
   H2O + Phosphatidylglycerophosphate (dihexadec-9-enoyl, n-C16:1) => Phosphatidylglycerol (dihexadec-9-enoyl, n-C16:1) + phosphate  (cytosol)
   Genes: ECPA28_RS22420 or ECPA28_RS16450
   MetaNetX MNXR69685

66. Phosphatidylserine syntase (n-C16:1) (PSSA161), EC 2.7.8.8
   CDP-1,2-dihexadec-9-enoylglycerol + L-serine => CMP + H+ + phosphatidylserine (dihexadec-9-enoyl, n-C16:1)  (cytosol)
   Genes: ECPA28_RS08915
   MetaNetX MNXR69816

67. Phosphatidylserine decarboxylase (n-C16:1) (PSD161), EC 4.1.1.65
   H+ + phosphatidylserine (dihexadec-9-enoyl, n-C16:1) => CO2 + phosphatidylethanolamine (dihexadec-9enoyl, n-C16:1)  (cytosol)
   Genes: ECPA28_RS00915
   MetaNetX MNXR84036

68. Lysophospholipase L1 (2-acylglycerophosphotidate, n-C16:1) (LPLIPAL1A161), EC 3.1.1.5
   1-hexadec-9-enoyl-sn-glycerol 3-phosphate + H2O => Glycerol 3-phosphate + H+ + Hexadecenoate (n-C16:1)  (cytosol)
   Genes: ECPA28_RS02650
   MetaNetX MNXR80380

69. glycerol-3-phosphate acyltransferase (C18:0) (G3PAT180), EC 2.3.1.15
   Glycerol 3-phosphate + Octadecanoyl-ACP (n-C18:0ACP) => 1-octadecanoyl-sn-glycerol 3-phosphate + acyl carrier protein  (cytosol)
   Genes: ECPA28_RS01585 or (ECPA28_RS18175 and ECPA28_RS06660)
   MetaNetX MNXR82926

70. stearoyl-1-acylglycerol-3-phosphate O-acyltransferase (ACOAAGPAT180), EC 2.3.1.51
   1-octadecanoyl-sn-glycerol 3-phosphate + Stearoyl-CoA (n-C18:0CoA) => CoA + 1,2-dioctadecanoyl-sn-glycerol 3-phosphate  (cytosol)
   Genes: ECPA28_RS06855
   MetaNetX MNXR94334

71. CDP-diacylglycerol synthetase (n-C18:0) (DASYN180), EC 2.7.7.41
   CTP + H+ + 1,2-dioctadecanoyl-sn-glycerol 3-phosphate => CDP-1,2-dioctadecanoylglycerol + Diphosphate  (cytosol)
   Genes: ECPA28_RS16015 or ECPA28_RS0125370
   MetaNetX MNXR82154

72. CDP-Diacylglycerol pyrophostatase (n-C18:0) (CDAPPA180), EC 3.6.1.26
   CDP-1,2-dioctadecanoylglycerol + H2O => CMP + 2 H+ + 1,2-dioctadecanoyl-sn-glycerol 3-phosphate  (cytosol)
   Genes: ECPA28_RS02220
   MetaNetX MNXR81886

73. Phosphatidylglycerol synthase (n-C18:0) (PGSA180), EC 2.7.8.5
   CDP-1,2-dioctadecanoylglycerol + Glycerol 3-phosphate => CMP + H+ + Phosphatidylglycerophosphate (dioctadecanoyl, n-C18:0)  (cytosol)
   Genes: ECPA28_RS13135 or ECPA28_RS16020
   MetaNetX MNXR69698

74. phosphatidylglycerol phosphate phosphatase (n-C18:0) (PGPP180), EC 3.1.3.27
   H2O + Phosphatidylglycerophosphate (dioctadecanoyl, n-C18:0) => Phosphatidylglycerol (dioctadecanoyl, n-C18:0) + phosphate  (cytosol)
   Genes: ECPA28_RS22420 or ECPA28_RS16450
   MetaNetX MNXR69686

75. Phosphatidylserine syntase (n-C18:0) (PSSA180), EC 2.7.8.8
   CDP-1,2-dioctadecanoylglycerol + L-serine => CMP + H+ + phosphatidylserine (dioctadecanoyl, n-C18:0)  (cytosol)
   Genes: ECPA28_RS08915
   MetaNetX MNXR69817

76. Phosphatidylserine decarboxylase (n-C18:0) (PSD180), EC 4.1.1.65
   H+ + phosphatidylserine (dioctadecanoyl, n-C18:0) => CO2 + phosphatidylethanolamine (dioctadecanoyl, n-C18:0)  (cytosol)
   Genes: ECPA28_RS00915
   MetaNetX MNXR69806

77. 1-octadecanoyl-sn-glycerol 3-phosphate O-acyltransferase (n-C18:0) (AGPAT180), EC 2.3.1.51
   1-octadecanoyl-sn-glycerol 3-phosphate + Octadecanoyl-ACP (n-C18:0ACP) => acyl carrier protein + 1,2-dioctadecanoyl-sn-glycerol 3-phosphate  (cytosol)
   Genes: ECPA28_RS06855
   MetaNetX MNXR81586

78. Lysophospholipase L1 (2-acylglycerophosphotidate, n-C18:0) (LPLIPAL1A180), EC 3.1.1.5
   1-octadecanoyl-sn-glycerol 3-phosphate + H2O => Glycerol 3-phosphate + H+ + octadecanoate (n-C18:0)  (cytosol)
   Genes: ECPA28_RS02650
   MetaNetX MNXR69336

79. glycerol-3-phosphate acyltransferase (C18:1) (G3PAT181), EC 2.3.1.15
   Glycerol 3-phosphate + cis-octadec-11-enoyl-[acyl-carrier protein] (n-C18:1) => 1-octadec-11-enoyl-sn-glycerol 3-phosphate + acyl carrier protein  (cytosol)
   Genes: ECPA28_RS01585 or (ECPA28_RS18175 and ECPA28_RS06660)
   MetaNetX MNXR82928

80. 1-octadec-7-enoyl-sn-glycerol 3-phosphate O-acyltransferase (n-C18:1) (AGPAT181), EC 2.3.1.51
   1-octadec-11-enoyl-sn-glycerol 3-phosphate + cis-octadec-11-enoyl-[acyl-carrier protein] (n-C18:1) => acyl carrier protein + 1,2-dioctadec-11-enoyl-sn-glycerol 3-phosphate  (cytosol)
   Genes: ECPA28_RS06855
   MetaNetX MNXR81588

81. CDP-diacylglycerol synthetase (n-C18:1) (DASYN181), EC 2.7.7.41
   CTP + H+ + 1,2-dioctadec-11-enoyl-sn-glycerol 3-phosphate => CDP-1,2-dioctadec-11-enoylglycerol + Diphosphate  (cytosol)
   Genes: ECPA28_RS16015 or ECPA28_RS0125370
   MetaNetX MNXR68654

82. CDP-Diacylglycerol pyrophostatase (n-C18:1) (CDAPPA181), EC 3.6.1.26
   CDP-1,2-dioctadec-11-enoylglycerol + H2O => CMP + 2 H+ + 1,2-dioctadec-11-enoyl-sn-glycerol 3-phosphate  (cytosol)
   Genes: ECPA28_RS02220
   MetaNetX MNXR68495

83. Phosphatidylglycerol synthase (n-C18:1) (PGSA181), EC 2.7.8.5
   CDP-1,2-dioctadec-11-enoylglycerol + Glycerol 3-phosphate => CMP + H+ + Phosphatidylglycerophosphate (dioctadec-11-enoyl, n-C18:1)  (cytosol)
   Genes: ECPA28_RS16020 or ECPA28_RS13135
   MetaNetX MNXR69699

84. phosphatidylglycerol phosphate phosphatase (n-C18:1) (PGPP181), EC 3.1.3.27
   H2O + Phosphatidylglycerophosphate (dioctadec-11-enoyl, n-C18:1) => Phosphatidylglycerol (dioctadec-11-enoyl, n-C18:1) + phosphate  (cytosol)
   Genes: ECPA28_RS22420 or ECPA28_RS16450
   MetaNetX MNXR69687

85. Phosphatidylserine syntase (n-C18:1) (PSSA181), EC 2.7.8.8
   CDP-1,2-dioctadec-11-enoylglycerol + L-serine => CMP + H+ + phosphatidylserine (dioctadec-11-enoyl, n-C18:1)  (cytosol)
   Genes: ECPA28_RS08915
   MetaNetX MNXR69818

86. Phosphatidylserine decarboxylase (n-C18:1) (PSD181), EC 4.1.1.65
   H+ + phosphatidylserine (dioctadec-11-enoyl, n-C18:1) => CO2 + phosphatidylethanolamine (dioctadec-11-enoyl, n-C18:1)  (cytosol)
   Genes: ECPA28_RS00915
   MetaNetX MNXR69807

87. Lysophospholipase L1 (2-acylglycerophosphotidate, n-C18:1) (LPLIPAL1A181), EC 3.1.1.5
   1-octadec-11-enoyl-sn-glycerol 3-phosphate + H2O => Glycerol 3-phosphate + H+ + octadecenoate (n-C18:1)  (cytosol)
   Genes: ECPA28_RS02650
   MetaNetX MNXR69337

88. anteisopentadecanoyl-glycerol-3-phosphate O-acyltransferase (G3PATAI15), EC 2.3.1.15
   fa4coa,Anteiso-C15:0 CoA Anteisopentadecanoyl-CoA + Glycerol 3-phosphate + H+ => 1-anteisopentadecanoyl-sn-glycerol 3-phosphate (12-methyl-tetradecanoyl, anteiso-C15) + CoA  (cytosol)
   Genes: ECPA28_RS01585 or (ECPA28_RS18175 and ECPA28_RS06660)
   MetaNetX MNXR28666

89. anteisopentadecanoyl-1-acylglycerol-3-phosphate O-acyltransferase (ACOAAGPATAI15), EC 2.3.1.51
   1-anteisopentadecanoyl-sn-glycerol 3-phosphate (12-methyl-tetradecanoyl, anteiso-C15) + fa4coa,Anteiso-C15:0 CoA Anteisopentadecanoyl-CoA => CoA + H+ + 1,2-dianteisopentadecanoyl-sn-glycerol 3-phosphate (12-methyl-tetradecanoyl, anteiso-C15)  (cytosol)
   Genes: ECPA28_RS06855
   MetaNetX MNXR28675

90. anteisopentadecanoyl-phosphatidate cytidylyltransferase (DASYNAI15), EC 2.7.7.41
   CTP + H+ + 1,2-dianteisopentadecanoyl-sn-glycerol 3-phosphate (12-methyl-tetradecanoyl, anteiso-C15) => CDP-1,2-dianteisopentadecanoylglycerol (12-methyl-tetradecanoyl, anteiso-C15) + Diphosphate  (cytosol)
   Genes: ECPA28_RS16015 or ECPA28_RS0125370
   MetaNetX MNXR80505

91. anteisopentadecanoyl-CDPdiacylglycerolsn-glycerol-3-phosphate 3-phosphatidyltransferase (PGSAAI15), EC 2.7.8.5
   CDP-1,2-dianteisopentadecanoylglycerol (12-methyl-tetradecanoyl, anteiso-C15) + Glycerol 3-phosphate => CMP + H+ + Phosphatidylglycerophosphate (12-methyl-tetradecanoyl, anteiso-C15)  (cytosol)
   Genes: ECPA28_RS16020 or ECPA28_RS13135
   MetaNetX MNXR28720

92. anteisopentadecanoyl-Phosphatidylglycerophosphate phosphohydrolase (PGPPAI15), EC 3.1.3.27
   H2O + Phosphatidylglycerophosphate (12-methyl-tetradecanoyl, anteiso-C15) => Phosphatidylglycerol (12-methyl-tetradecanoyl, anteiso-C15) + phosphate  (cytosol)
   Genes: ECPA28_RS22420 or ECPA28_RS16450
   MetaNetX MNXR28726

93. anteisopentadecanoyl-CDPdiacylglycerol-serine O-phosphatidyltransferase (PSSAAI15), EC 2.7.8.8
   CDP-1,2-dianteisopentadecanoylglycerol (12-methyl-tetradecanoyl, anteiso-C15) + L-serine => CMP + H+ + Phosphatidylserine (12-methyl-tetradecanoyl, anteiso-C15)  (cytosol)
   Genes: ECPA28_RS08915
   MetaNetX MNXR28687

94. anteisopentadecanoyl-phosphatidylserine decarboxylase (PSDAI15), EC 4.1.1.65
   H+ + Phosphatidylserine (12-methyl-tetradecanoyl, anteiso-C15) => CO2 + Phosphatidylethanolamine (12-methyl-tetradecanoyl, anteiso-C15)  (cytosol)
   Genes: ECPA28_RS00915
   MetaNetX MNXR28693

95. anteisoheptadecanoyl-glycerol-3-phosphate O-acyltransferase (G3PATAI17), EC 2.3.1.15
   fa12coa,Anteiso-C17:0 CoA Anteisoheptadecanoyl-CoA + Glycerol 3-phosphate => 1-anteisoheptadecanoyl-sn-glycerol 3-phosphate (14-methyl-hexadecanoyl, anteiso-C17) + CoA  (cytosol)
   Genes: ECPA28_RS01585 or (ECPA28_RS06660 and ECPA28_RS18175)
   MetaNetX MNXR28663

96. anteisoheptadecanoyl-1-acylglycerol-3-phosphate O-acyltransferase (ACOAAGPATAI17), EC 2.3.1.51
   1-anteisoheptadecanoyl-sn-glycerol 3-phosphate (14-methyl-hexadecanoyl, anteiso-C17) + fa12coa,Anteiso-C17:0 CoA Anteisoheptadecanoyl-CoA => CoA + 1,2-dianteisoheptadecanoyl-sn-glycerol 3-phosphate (14-methyl-hexadecanoyl, anteiso-C17)  (cytosol)
   Genes: ECPA28_RS06855
   MetaNetX MNXR28671

97. anteisoheptadecanoyl-phosphatidate cytidylyltransferase (DASYNAI17), EC 2.7.7.41
   CTP + H+ + 1,2-dianteisoheptadecanoyl-sn-glycerol 3-phosphate (14-methyl-hexadecanoyl, anteiso-C17) => CDP-1,2-dianteisoheptadecanoylglycerol (14-methyl-hexadecanoyl, anteiso-C17) + Diphosphate  (cytosol)
   Genes: ECPA28_RS0125370 or ECPA28_RS16015
   MetaNetX MNXR80502